Pathway: Fatty acid biosynthesis - Polaribacter sp. ALD11
KEGG pathway poa00061
Organism: Polaribacter sp. ALD11 (Prokaryotes > Bacteria > Bacteroidota > Polaribacter)
Genes are placed on KEGG's reference pathway by orthology. The organism may not use every step.
Only part of this genome's gene assignments is listed here.
Class: Metabolism > Lipid metabolism

## Fatty acid biosynthesis, elongation (module M00083, complete in this genome)
1. Acetyl-[acyl-carrier protein] + Malonyl-[acyl-carrier protein] => Acetoacetyl-[acp]. Acetyl-[acyl-carrier protein] + Malonyl-[acyl-carrier protein] <=> Acetoacetyl-[acp] + CO2 + Acyl-carrier protein (R04355, EC 2.3.1.179, 2.3.1.41). Catalysed by 3-oxoacyl-[acyl-carrier-protein] synthase I: CW731_11105; 3-oxoacyl-[acyl-carrier-protein] synthase II: fabF (CW731_10360).
2. Acetoacetyl-[acp] <=> (3R)-3-Hydroxybutanoyl-[acyl-carrier protein]. (3R)-3-Hydroxybutanoyl-[acyl-carrier protein] + NADP+ <=> Acetoacetyl-[acp] + NADPH + H+ (R04533, EC 1.1.1.100). Catalysed by 3-oxoacyl-[acyl-carrier protein] reductase: fabG (CW731_03245), CW731_07300, CW731_07765.
3. (3R)-3-Hydroxybutanoyl-[acyl-carrier protein] <=> But-2-enoyl-[acyl-carrier protein]. (3R)-3-Hydroxybutanoyl-[acyl-carrier protein] <=> But-2-enoyl-[acyl-carrier protein] + H2O (R04428, EC 4.2.1.59). Catalysed by 3-hydroxyacyl-[acyl-carrier-protein] dehydratase: CW731_11100; UDP-3-O-[3-hydroxymyristoyl] N-acetylglucosamine deacetylase / 3-hydroxyacyl-[acyl-carrier-protein] dehydratase: CW731_03275.
4. But-2-enoyl-[acyl-carrier protein] <=> Butyryl-[acp]. Butyryl-[acp] + NAD+ <=> But-2-enoyl-[acyl-carrier protein] + NADH + H+ (R04429, EC 1.3.1.9). Catalysed by enoyl-[acyl-carrier protein] reductase / trans-2-enoyl-CoA reductase (NAD+): CW731_05105; enoyl-[acyl-carrier protein] reductase II: CW731_03990.
5. Butyryl-[acp] + Malonyl-[acyl-carrier protein] => 3-Oxohexanoyl-[acp]. Butyryl-[acp] + Malonyl-[acyl-carrier protein] <=> 3-Oxohexanoyl-[acp] + CO2 + Acyl-carrier protein (R04952, EC 2.3.1.179, 2.3.1.41). Catalysed by 3-oxoacyl-[acyl-carrier-protein] synthase I: CW731_11105; 3-oxoacyl-[acyl-carrier-protein] synthase II: fabF.
6. 3-Oxohexanoyl-[acp] <=> (3R)-3-Hydroxyhexanoyl-[acyl-carrier protein]. (3R)-3-Hydroxyhexanoyl-[acyl-carrier protein] + NADP+ <=> 3-Oxohexanoyl-[acp] + NADPH + H+ (R04953, EC 1.1.1.100). Catalysed by 3-oxoacyl-[acyl-carrier protein] reductase: fabG, CW731_07300, CW731_07765.
7. (3R)-3-Hydroxyhexanoyl-[acyl-carrier protein] <=> trans-Hex-2-enoyl-[acp]. (3R)-3-Hydroxyhexanoyl-[acyl-carrier protein] <=> trans-Hex-2-enoyl-[acp] + H2O (R04954, EC 4.2.1.59). Catalysed by 3-hydroxyacyl-[acyl-carrier-protein] dehydratase: CW731_11100; UDP-3-O-[3-hydroxymyristoyl] N-acetylglucosamine deacetylase / 3-hydroxyacyl-[acyl-carrier-protein] dehydratase: CW731_03275.
8. trans-Hex-2-enoyl-[acp] <=> Hexanoyl-[acp]. Hexanoyl-[acp] + NAD+ <=> trans-Hex-2-enoyl-[acp] + NADH + H+ (R04955, EC 1.3.1.9). Catalysed by enoyl-[acyl-carrier protein] reductase / trans-2-enoyl-CoA reductase (NAD+): CW731_05105; enoyl-[acyl-carrier protein] reductase II: CW731_03990.
9. Hexanoyl-[acp] + Malonyl-[acyl-carrier protein] => 3-Oxooctanoyl-[acp]. Hexanoyl-[acp] + Malonyl-[acyl-carrier protein] <=> 3-Oxooctanoyl-[acp] + CO2 + Acyl-carrier protein (R04957, EC 2.3.1.179, 2.3.1.41). Catalysed by 3-oxoacyl-[acyl-carrier-protein] synthase I: CW731_11105; 3-oxoacyl-[acyl-carrier-protein] synthase II: fabF.
10. 3-Oxooctanoyl-[acp] <=> (3R)-3-Hydroxyoctanoyl-[acyl-carrier protein]. (3R)-3-Hydroxyoctanoyl-[acyl-carrier protein] + NADP+ <=> 3-Oxooctanoyl-[acp] + NADPH + H+ (R04536, EC 1.1.1.100). Catalysed by 3-oxoacyl-[acyl-carrier protein] reductase: fabG, CW731_07300, CW731_07765.
11. (3R)-3-Hydroxyoctanoyl-[acyl-carrier protein] <=> trans-Oct-2-enoyl-[acp]. (3R)-3-Hydroxyoctanoyl-[acyl-carrier protein] <=> trans-Oct-2-enoyl-[acp] + H2O (R04537, EC 4.2.1.59). Catalysed by 3-hydroxyacyl-[acyl-carrier-protein] dehydratase: CW731_11100; UDP-3-O-[3-hydroxymyristoyl] N-acetylglucosamine deacetylase / 3-hydroxyacyl-[acyl-carrier-protein] dehydratase: CW731_03275.
12. trans-Oct-2-enoyl-[acp] <=> Octanoyl-[acp]. Octanoyl-[acp] + NAD+ <=> trans-Oct-2-enoyl-[acp] + NADH + H+ (R04958, EC 1.3.1.9). Catalysed by enoyl-[acyl-carrier protein] reductase / trans-2-enoyl-CoA reductase (NAD+): CW731_05105; enoyl-[acyl-carrier protein] reductase II: CW731_03990.
13. Octanoyl-[acp] + Malonyl-[acyl-carrier protein] => 3-Oxodecanoyl-[acp]. Octanoyl-[acp] + Malonyl-[acyl-carrier protein] <=> 3-Oxodecanoyl-[acp] + CO2 + Acyl-carrier protein (R04960, EC 2.3.1.179, 2.3.1.41). Catalysed by 3-oxoacyl-[acyl-carrier-protein] synthase I: CW731_11105; 3-oxoacyl-[acyl-carrier-protein] synthase II: fabF.
14. 3-Oxodecanoyl-[acp] <=> (3R)-3-Hydroxydecanoyl-[acyl-carrier protein]. (3R)-3-Hydroxydecanoyl-[acyl-carrier protein] + NADP+ <=> 3-Oxodecanoyl-[acp] + NADPH (R04534, EC 1.1.1.100). Catalysed by 3-oxoacyl-[acyl-carrier protein] reductase: fabG, CW731_07300, CW731_07765.
15. (3R)-3-Hydroxydecanoyl-[acyl-carrier protein] <=> trans-Dec-2-enoyl-[acp]. (3R)-3-Hydroxydecanoyl-[acyl-carrier protein] <=> trans-Dec-2-enoyl-[acp] + H2O (R04535, EC 4.2.1.59). Catalysed by 3-hydroxyacyl-[acyl-carrier-protein] dehydratase: CW731_11100; UDP-3-O-[3-hydroxymyristoyl] N-acetylglucosamine deacetylase / 3-hydroxyacyl-[acyl-carrier-protein] dehydratase: CW731_03275.
16. trans-Dec-2-enoyl-[acp] <=> Decanoyl-[acp]. Decanoyl-[acp] + NAD+ <=> trans-Dec-2-enoyl-[acp] + NADH + H+ (R04961, EC 1.3.1.9). Catalysed by enoyl-[acyl-carrier protein] reductase / trans-2-enoyl-CoA reductase (NAD+): CW731_05105; enoyl-[acyl-carrier protein] reductase II: CW731_03990.
17. Decanoyl-[acp] + Malonyl-[acyl-carrier protein] => 3-Oxododecanoyl-[acp]. Decanoyl-[acp] + Malonyl-[acyl-carrier protein] <=> 3-Oxododecanoyl-[acp] + CO2 + Acyl-carrier protein (R04963, EC 2.3.1.179, 2.3.1.41). Catalysed by 3-oxoacyl-[acyl-carrier-protein] synthase I: CW731_11105; 3-oxoacyl-[acyl-carrier-protein] synthase II: fabF.
18. 3-Oxododecanoyl-[acp] <=> (3R)-3-Hydroxydodecanoyl-[acyl-carrier protein]. (3R)-3-Hydroxydodecanoyl-[acyl-carrier protein] + NADP+ <=> 3-Oxododecanoyl-[acp] + NADPH + H+ (R04964, EC 1.1.1.100). Catalysed by 3-oxoacyl-[acyl-carrier protein] reductase: fabG, CW731_07300, CW731_07765.
19. (3R)-3-Hydroxydodecanoyl-[acyl-carrier protein] <=> trans-Dodec-2-enoyl-[acp]. (3R)-3-Hydroxydodecanoyl-[acyl-carrier protein] <=> trans-Dodec-2-enoyl-[acp] + H2O (R04965, EC 4.2.1.59). Catalysed by 3-hydroxyacyl-[acyl-carrier-protein] dehydratase: CW731_11100; UDP-3-O-[3-hydroxymyristoyl] N-acetylglucosamine deacetylase / 3-hydroxyacyl-[acyl-carrier-protein] dehydratase: CW731_03275.
20. trans-Dodec-2-enoyl-[acp] <=> Dodecanoyl-[acyl-carrier protein]. Dodecanoyl-[acyl-carrier protein] + NAD+ <=> trans-Dodec-2-enoyl-[acp] + NADH + H+ (R04724, EC 1.3.1.9). Catalysed by enoyl-[acyl-carrier protein] reductase / trans-2-enoyl-CoA reductase (NAD+): CW731_05105; enoyl-[acyl-carrier protein] reductase II: CW731_03990.
21. Dodecanoyl-[acyl-carrier protein] + Malonyl-[acyl-carrier protein] => 3-Oxotetradecanoyl-[acp]. Dodecanoyl-[acyl-carrier protein] + Malonyl-[acyl-carrier protein] <=> 3-Oxotetradecanoyl-[acp] + CO2 + Acyl-carrier protein (R04726, EC 2.3.1.179, 2.3.1.41). Catalysed by 3-oxoacyl-[acyl-carrier-protein] synthase I: CW731_11105; 3-oxoacyl-[acyl-carrier-protein] synthase II: fabF.
22. 3-Oxotetradecanoyl-[acp] <=> (3R)-3-Hydroxytetradecanoyl-[acyl-carrier protein]. (3R)-3-Hydroxytetradecanoyl-[acyl-carrier protein] + NADP+ <=> 3-Oxotetradecanoyl-[acp] + NADPH + H+ (R04566, EC 1.1.1.100). Catalysed by 3-oxoacyl-[acyl-carrier protein] reductase: fabG, CW731_07300, CW731_07765.
23. (3R)-3-Hydroxytetradecanoyl-[acyl-carrier protein] <=> trans-Tetradec-2-enoyl-[acp]. (3R)-3-Hydroxytetradecanoyl-[acyl-carrier protein] <=> trans-Tetradec-2-enoyl-[acp] + H2O (R04568, EC 4.2.1.59). Catalysed by 3-hydroxyacyl-[acyl-carrier-protein] dehydratase: CW731_11100; UDP-3-O-[3-hydroxymyristoyl] N-acetylglucosamine deacetylase / 3-hydroxyacyl-[acyl-carrier-protein] dehydratase: CW731_03275.
24. trans-Tetradec-2-enoyl-[acp] <=> Tetradecanoyl-[acp]. Tetradecanoyl-[acp] + NAD+ <=> trans-Tetradec-2-enoyl-[acp] + NADH + H+ (R04966, EC 1.3.1.9). Catalysed by enoyl-[acyl-carrier protein] reductase / trans-2-enoyl-CoA reductase (NAD+): CW731_05105; enoyl-[acyl-carrier protein] reductase II: CW731_03990.
25. Tetradecanoyl-[acp] + Malonyl-[acyl-carrier protein] => 3-Oxohexadecanoyl-[acp]. Tetradecanoyl-[acp] + Malonyl-[acyl-carrier protein] <=> 3-Oxohexadecanoyl-[acp] + CO2 + Acyl-carrier protein (R04968, EC 2.3.1.179, 2.3.1.41). Catalysed by 3-oxoacyl-[acyl-carrier-protein] synthase I: CW731_11105; 3-oxoacyl-[acyl-carrier-protein] synthase II: fabF.
26. 3-Oxohexadecanoyl-[acp] <=> (3R)-3-Hydroxypalmitoyl-[acyl-carrier protein]. (3R)-3-Hydroxypalmitoyl-[acyl-carrier protein] + NADP+ <=> 3-Oxohexadecanoyl-[acp] + NADPH + H+ (R04543, EC 1.1.1.100). Catalysed by 3-oxoacyl-[acyl-carrier protein] reductase: fabG, CW731_07300, CW731_07765.
27. (3R)-3-Hydroxypalmitoyl-[acyl-carrier protein] <=> trans-Hexadec-2-enoyl-[acp]. (3R)-3-Hydroxypalmitoyl-[acyl-carrier protein] <=> trans-Hexadec-2-enoyl-[acp] + H2O (R04544, EC 4.2.1.59). Catalysed by 3-hydroxyacyl-[acyl-carrier-protein] dehydratase: CW731_11100; UDP-3-O-[3-hydroxymyristoyl] N-acetylglucosamine deacetylase / 3-hydroxyacyl-[acyl-carrier-protein] dehydratase: CW731_03275.
28. trans-Hexadec-2-enoyl-[acp] <=> Hexadecanoyl-[acp]. Hexadecanoyl-[acp] + NAD+ <=> trans-Hexadec-2-enoyl-[acp] + NADH + H+ (R04969, EC 1.3.1.9). Catalysed by enoyl-[acyl-carrier protein] reductase / trans-2-enoyl-CoA reductase (NAD+): CW731_05105; enoyl-[acyl-carrier protein] reductase II: CW731_03990.

## Fatty acid biosynthesis, initiation (module M00082, partly present)
1. Acetyl-CoA <=> Malonyl-CoA. ATP + Acetyl-CoA + HCO3- <=> ADP + Orthophosphate + Malonyl-CoA (R00742, EC 6.4.1.2). Catalysed by acetyl-CoA carboxylase, biotin carboxylase subunit: accC (CW731_12290); acetyl-CoA carboxylase carboxyl transferase subunit alpha: CW731_06375; acetyl-CoA carboxylase carboxyl transferase subunit beta: accD (CW731_08700).
2. Malonyl-CoA => Malonyl-[acyl-carrier protein]. Malonyl-CoA + Acyl-carrier protein <=> CoA + Malonyl-[acyl-carrier protein] (R01626, EC 2.3.1.39). Catalysed by [acyl-carrier-protein] S-malonyltransferase: fabD (CW731_14260).
3. From the substrate of step 1: Acetyl-CoA => Acetyl-[acyl-carrier protein]. Reaction R01624.
4. Acetyl-[acyl-carrier protein] + Malonyl-[acyl-carrier protein] => Acetoacetyl-[acp]. Reaction R04355 (CW731_11105, fabF), as in step 1 of module M00083.
Alternative to steps 3-4: Acetyl-CoA + Malonyl-[acyl-carrier protein] => Acetoacetyl-[acp]. Acetyl-CoA + Malonyl-[acyl-carrier protein] <=> Acetoacetyl-[acp] + CoA + CO2 (R10707, EC 2.3.1.180). Catalysed by 3-oxoacyl-[acyl-carrier-protein] synthase III: CW731_06960, CW731_07860, CW731_12280.

## Further reactions
Hexadecanoic acid => Palmitoyl-CoA. ATP + Hexadecanoic acid + CoA <=> AMP + Palmitoyl-CoA + Diphosphate (R01280, EC 6.2.1.3). Catalysed by long-chain-fatty-acid---CoA ligase: CW731_01170, CW731_08375.
Acyl-[acyl-carrier protein] + Malonyl-[acyl-carrier protein] => 3-Oxoacyl-[acyl-carrier protein]. Acyl-[acyl-carrier protein] + Malonyl-[acyl-carrier protein] <=> 3-Oxoacyl-[acyl-carrier protein] + CO2 + Acyl-carrier protein (R02768, EC 2.3.1.179, 2.3.1.41). Catalysed by 3-oxoacyl-[acyl-carrier-protein] synthase I: CW731_11105; 3-oxoacyl-[acyl-carrier-protein] synthase II: fabF.
3-Oxoacyl-[acyl-carrier protein] <=> (3R)-3-Hydroxyacyl-[acyl-carrier protein]. (3R)-3-Hydroxyacyl-[acyl-carrier protein] + NADP+ <=> 3-Oxoacyl-[acyl-carrier protein] + NADPH + H+ (R02767, EC 1.1.1.100). Catalysed by 3-oxoacyl-[acyl-carrier protein] reductase: fabG, CW731_07300, CW731_07765.
(3R)-3-Hydroxyacyl-[acyl-carrier protein] <=> trans-2,3-Dehydroacyl-[acyl-carrier protein]. (3R)-3-Hydroxyacyl-[acyl-carrier protein] <=> trans-2,3-Dehydroacyl-[acyl-carrier protein] + H2O (R10208, EC 4.2.1.59). Catalysed by 3-hydroxyacyl-[acyl-carrier-protein] dehydratase: CW731_11100; UDP-3-O-[3-hydroxymyristoyl] N-acetylglucosamine deacetylase / 3-hydroxyacyl-[acyl-carrier-protein] dehydratase: CW731_03275.
trans-2,3-Dehydroacyl-[acyl-carrier protein] <=> Acyl-[acyl-carrier protein]. Acyl-[acyl-carrier protein] + NAD+ <=> trans-2,3-Dehydroacyl-[acyl-carrier protein] + NADH + H+ (R01403, EC 1.3.1.9). Catalysed by enoyl-[acyl-carrier protein] reductase / trans-2-enoyl-CoA reductase (NAD+): CW731_05105; enoyl-[acyl-carrier protein] reductase II: CW731_03990.
Hexadecanoyl-[acp] + Malonyl-[acyl-carrier protein] => 3-Oxostearoyl-[acp]. Hexadecanoyl-[acp] + Malonyl-[acyl-carrier protein] <=> 3-Oxostearoyl-[acp] + Acyl-carrier protein + CO2 (R07762, EC 2.3.1.179, 2.3.1.41). Catalysed by 3-oxoacyl-[acyl-carrier-protein] synthase I: CW731_11105; 3-oxoacyl-[acyl-carrier-protein] synthase II: fabF.
3-Oxostearoyl-[acp] <=> (3R)-3-Hydroxyoctadecanoyl-[acyl-carrier protein]. 3-Oxostearoyl-[acp] + NADPH + H+ <=> (3R)-3-Hydroxyoctadecanoyl-[acyl-carrier protein] + NADP+ (R07763, EC 1.1.1.100). Catalysed by 3-oxoacyl-[acyl-carrier protein] reductase: fabG, CW731_07300, CW731_07765.
(3R)-3-Hydroxyoctadecanoyl-[acyl-carrier protein] <=> (2E)-Octadecenoyl-[acp]. (3R)-3-Hydroxyoctadecanoyl-[acyl-carrier protein] <=> (2E)-Octadecenoyl-[acp] + H2O (R07764, EC 2.3.1.-, 4.2.1.-). Catalysed by 3-hydroxyacyl-[acyl-carrier-protein] dehydratase: CW731_11100.
(2E)-Octadecenoyl-[acp] <=> Octadecanoyl-[acyl-carrier protein]. (2E)-Octadecenoyl-[acp] + NADH + H+ <=> Octadecanoyl-[acyl-carrier protein] + NAD+ (R07765, EC 1.3.1.9). Catalysed by enoyl-[acyl-carrier protein] reductase II: CW731_03990.
Octadecanoyl-[acyl-carrier protein] => Oleoyl-[acyl-carrier protein]. Octadecanoyl-[acyl-carrier protein] + 2 Reduced ferredoxin + Oxygen + 2 H+ <=> Oleoyl-[acyl-carrier protein] + 2 Oxidized ferredoxin + 2 H2O (R03370, EC 1.14.19.2). Catalysed by acyl-[acyl-carrier protein] desaturase: CW731_09900.
Hexadecanoyl-[acp] => Hexadecenoyl-[acyl-carrier protein]. Hexadecanoyl-[acp] + 2 Reduced ferredoxin + Oxygen + 2 H+ <=> Hexadecenoyl-[acyl-carrier protein] + 2 Oxidized ferredoxin + 2 H2O (R08161, EC 1.14.19.2). Catalysed by acyl-[acyl-carrier protein] desaturase: CW731_09900.
Long-chain fatty acid => Long-chain acyl-CoA. ATP + Long-chain fatty acid + CoA <=> AMP + Diphosphate + Long-chain acyl-CoA (R00390, EC 6.2.1.3). Catalysed by long-chain-fatty-acid---CoA ligase: CW731_01170, CW731_08375.

## Modules complete in this genome
beta-Oxidation, acyl-CoA synthesis (M00086)
Fatty acid biosynthesis, elongation (M00083)
